GPB:bin_000082 (msysbio/microbetag): Glycine and Serine Metabolism
Organism: an organism or community that the file does not name
8 reactions and 6 genes.
The model file names no subsystems; reactions are grouped by the subsystem or pathway that their identifiers have in BiGG, VMH, KEGG or MetaCyc, so a group may be only a fragment of its pathway.

reaction | equation | compartment | EC | gene rule | PMID
HSDxi: Homoserine dehydrogenase  NADH   irreversible | L-Aspartate 4-semialdehyde + H+ + NADH → L-Homoserine + NAD+ | cytosol | 1.1.1.3 | GPB_bin_000082_GPB_bin_000082_contig_000001_1058 | -
PGCD: Phosphoglycerate dehydrogenase | 3-Phospho-D-glycerate + NAD+ → 3-Phosphohydroxypyruvate + H+ + NADH | cytosol | 1.1.1.95 | GPB_bin_000082_GPB_bin_000082_contig_000001_989 | -
PSERT: Phosphoserine transaminase | 3-Phosphohydroxypyruvate + L-Glutamate → 2-Oxoglutarate + O-Phospho-L-serine | cytosol | 2.6.1.52 | GPB_bin_000082_GPB_bin_000082_contig_000001_988 | -
PSP_L: Phosphoserine phosphatase (L-serine) | H2O + O-Phospho-L-serine → Phosphate + L-Serine | cytosol | 3.1.3.3 | GPB_bin_000082_GPB_bin_000082_contig_000001_321 | -
GHMT2r: Glycine hydroxymethyltransferase, reversible | L-Serine + 5,6,7,8-Tetrahydrofolate ⇌ Glycine + H2O + 5,10-Methylenetetrahydrofolate | cytosol | 2.1.2.1 | GPB_bin_000082_GPB_bin_000082_contig_000001_770 | -
GLYAT: Glycine C-acetyltransferase | Acetyl-CoA + Glycine ⇌ L-2-Amino-3-oxobutanoate + CoA | cytosol | 2.3.1.29, 2.3.1.37 | - | -
SERD_L: L-serine deaminase | L-Serine → Ammonium + Pyruvate | cytosol | 4.3.1.15, 4.3.1.17, 4.3.1.19 | GPB_bin_000082_GPB_bin_000082_contig_000001_198 | -
SARCOX: Sarcosine oxidase | H2O + O2 + Sarcosine → Formaldehyde + Glycine + Hydrogen peroxide | cytosol | 1.5.3.1 | - | -